# Cardiolipin Biosynthesis CL(22:5(4Z,7Z,10Z,13Z,16Z)/20:4(5Z,8Z,11Z,14Z)/22:5(4Z,7Z,10Z,13Z,16Z)/22:6(4Z,7Z,10Z,13Z,16Z,19Z)) (SMP0072377, PW073393)

Organism: Mus musculus
Category: Metabolic

## Summary
Cardiolipin (CL) is an important component of the inner mitochondrial membrane where it constitutes about 20% of the total lipid composition. It is essential for the optimal function of numerous enzymes that are involved in mitochondrial energy metabolism (Wikipedia). Cardiolipin biosynthesis occurs mainly in the mitochondria, but there also exists an alternative synthesis route for CDP-diacylglycerol that takes place in the endoplasmic reticulum. This second route may supplement this pathway. All membrane-localized enzymes are coloured dark green in the image. First, dihydroxyacetone phosphate (or glycerone phosphate) from glycolysis is used by the cytosolic enzyme glycerol-3-phosphate dehydrogenase [NAD(+)] to synthesize sn-glycerol 3-phosphate. Second, the mitochondrial outer membrane enzyme glycerol-3-phosphate acyltransferase esterifies an acyl-group to the sn-1 position of sn-glycerol 3-phosphate to form 1-acyl-sn-glycerol 3-phosphate (lysophosphatidic acid or LPA). Third, the enzyme 1-acyl-sn-glycerol-3-phosphate acyltransferase converts LPA into phosphatidic acid (PA or 1,2-diacyl-sn-glycerol 3-phosphate) by esterifying an acyl-group to the sn-2 position of the glycerol backbone. PA is then transferred to the inner mitochondrial membrane to continue cardiolipin synthesis. Fourth, magnesium-dependent phosphatidate cytidylyltransferase catalyzes the conversion of PA into CDP-diacylglycerol. Fifth, CDP-diacylglycerol--glycerol-3-phosphate 3-phosphatidyltransferase synthesizes phosphatidylglycerophosphate (PGP). Sixth, phosphatidylglycerophosphatase and protein-tyrosine phosphatase dephosphorylates PGP to form phosphatidylglycerol (PG). Last, cardiolipin synthase catalyzes the synthesis of cardiolipin by transferring a phosphatidyl group from a second CDP-diacylglycerol to PG. It requires a divalent metal cation cofactor.

## Proteins
Glycerol-3-phosphate acyltransferase 1, mitochondrial (Gpam, Q61586); Phosphatidylglycerophosphatase and protein-tyrosine phosphatase 1 (Ptpmt1, Q66GT5); CDP-diacylglycerol--glycerol-3-phosphate 3-phosphatidyltransferase, mitochondrial (Pgs1, Q8BHF7); Phosphatidate cytidylyltransferase 2 (Cds2, Q99L43); 1-acyl-sn-glycerol-3-phosphate acyltransferase epsilon (Agpat5, Q9D1E8); Cardiolipin synthase (CMP-forming) (Crls1, Q80ZM8); Glycerol-3-phosphate dehydrogenase [NAD(+)], cytoplasmic (Gpd1, P13707)

## Metabolites
Arachidonyl-CoA; CDP-DG(22:5(4Z,7Z,10Z,13Z,16Z)/20:4(5Z,8Z,11Z,14Z)); CDP-DG(22:5(4Z,7Z,10Z,13Z,16Z)/22:6(4Z,7Z,10Z,13Z,16Z,19Z)); CL(22:5(4Z,7Z,10Z,13Z,16Z)/20:4(5Z,8Z,11Z,14Z)/22:5(4Z,7Z,10Z,13Z,16Z)/22:6(4Z,7Z,10Z,13Z,16Z,19Z)); Coenzyme A; Cytidine monophosphate; Cytidine triphosphate; Dihydroxyacetone phosphate; Glycerol 3-phosphate; Hydrogen Ion; LPA(22:5(4Z,7Z,10Z,13Z,16Z)/0:0); NAD; NADH; Osbondoyl-CoA; PA(22:5(4Z,7Z,10Z,13Z,16Z)/20:4(5Z,8Z,11Z,14Z)); PG(22:5(4Z,7Z,10Z,13Z,16Z)/20:4(5Z,8Z,11Z,14Z)); PGP(22:5(4Z,7Z,10Z,13Z,16Z)/20:4(5Z,8Z,11Z,14Z)); Phosphate; Pyrophosphate; Water

## Reactions
1. NADH + Dihydroxyacetone phosphate + Hydrogen Ion => NAD + Glycerol 3-phosphate; catalysed by Glycerol-3-phosphate dehydrogenase [NAD(+)], cytoplasmic (Gpd1)
2. Osbondoyl-CoA + Glycerol 3-phosphate => Coenzyme A + LPA(22:5(4Z,7Z,10Z,13Z,16Z)/0:0); catalysed by Glycerol-3-phosphate acyltransferase 1, mitochondrial (Gpam)
3. Arachidonyl-CoA + LPA(22:5(4Z,7Z,10Z,13Z,16Z)/0:0) => Coenzyme A + PA(22:5(4Z,7Z,10Z,13Z,16Z)/20:4(5Z,8Z,11Z,14Z)); catalysed by 1-acyl-sn-glycerol-3-phosphate acyltransferase epsilon (Agpat5)
4. Transport: PA(22:5(4Z,7Z,10Z,13Z,16Z)/20:4(5Z,8Z,11Z,14Z)) [Mitochondrial Outer Membrane] => PA(22:5(4Z,7Z,10Z,13Z,16Z)/20:4(5Z,8Z,11Z,14Z)) [Mitochondrial Inner Membrane]
5. Cytidine triphosphate + PA(22:5(4Z,7Z,10Z,13Z,16Z)/20:4(5Z,8Z,11Z,14Z)) => CDP-DG(22:5(4Z,7Z,10Z,13Z,16Z)/20:4(5Z,8Z,11Z,14Z)) + Pyrophosphate; catalysed by Phosphatidate cytidylyltransferase 2 (Cds2); EC 2.7.7.41
6. CDP-DG(22:5(4Z,7Z,10Z,13Z,16Z)/20:4(5Z,8Z,11Z,14Z)) + Glycerol 3-phosphate => Cytidine monophosphate + PGP(22:5(4Z,7Z,10Z,13Z,16Z)/20:4(5Z,8Z,11Z,14Z)); catalysed by CDP-diacylglycerol--glycerol-3-phosphate 3-phosphatidyltransferase, mitochondrial (Pgs1); EC 2.7.8.5
7. Water + PGP(22:5(4Z,7Z,10Z,13Z,16Z)/20:4(5Z,8Z,11Z,14Z)) => PG(22:5(4Z,7Z,10Z,13Z,16Z)/20:4(5Z,8Z,11Z,14Z)) + Phosphate; catalysed by Phosphatidylglycerophosphatase and protein-tyrosine phosphatase 1 (Ptpmt1)
8. PG(22:5(4Z,7Z,10Z,13Z,16Z)/20:4(5Z,8Z,11Z,14Z)) + CDP-DG(22:5(4Z,7Z,10Z,13Z,16Z)/22:6(4Z,7Z,10Z,13Z,16Z,19Z)) => CL(22:5(4Z,7Z,10Z,13Z,16Z)/20:4(5Z,8Z,11Z,14Z)/22:5(4Z,7Z,10Z,13Z,16Z)/22:6(4Z,7Z,10Z,13Z,16Z,19Z)) + Cytidine monophosphate; catalysed by Cardiolipin synthase (CMP-forming) (Crls1)

## Linked pathways
Glycolysis via Dihydroxyacetone phosphate